Lactobacillus parabuchneri strain FAM23167 (Tjmoutinho/Lactobacillus): genome-scale metabolic model of Lentilactobacillus parabuchneri
File 152331.27.xml in the GitHub repository Tjmoutinho/Lactobacillus.

The model has 1114 reactions, 1194 metabolites and 628 genes. Metabolites by compartment: cytosol 1097, extracellular 97.
The model file names no subsystems; reactions are grouped by the subsystem or pathway that their identifiers have in BiGG, VMH, KEGG or MetaCyc, so a group may be only a fragment of its pathway.

Subsystems (reactions, genes):
- Reactions with no subsystem: 287, 227
- Transport: 103, 101
- Exchange and demand reactions: 98, 0
- Purine metabolism: 49, 42
- Pyrimidine metabolism: 38, 39
- Arginine and proline metabolism: 22, 16
- Porphyrin and chlorophyll metabolism: 19, 5
- Glycolysis / Gluconeogenesis: 18, 27
- Glycine, serine and threonine metabolism: 18, 28
- Fatty acid biosynthesis: 18, 4
- Galactose metabolism: 16, 12
- Pentose phosphate pathway: 16, 25
- Cysteine and methionine metabolism: 15, 13
- Phenylalanine, tyrosine and tryptophan biosynthesis: 15, 15
- Pentose and glucuronate interconversions: 14, 22
- Fatty acid elongation: 13, 4
- Alanine, aspartate and glutamate metabolism: 13, 18
- Histidine metabolism: 13, 12
- Amino sugar and nucleotide sugar metabolism: 13, 12
- Pyruvate metabolism: 12, 19
- One carbon pool by folate: 11, 9
- Nicotinate and nicotinamide metabolism: 11, 14
- Pantothenate and CoA biosynthesis: 10, 8
- Terpenoid backbone biosynthesis: 10, 9
- Starch and sucrose metabolism: 9, 9
- Glycerophospholipid metabolism: 9, 10
- Ubiquinone and other terpenoid-quinone biosynthesis: 9, 9
- Primary bile acid biosynthesis: 8, 7
- Riboflavin metabolism: 8, 6
- Glyoxylate and dicarboxylate metabolism: 8, 7
- Peptidoglycan biosynthesis: 7, 6
- Propanoate metabolism: 7, 9
- Lysine biosynthesis: 7, 4
- Vitamin B6 metabolism: 7, 6
- Naphthalene degradation: 7, 6
- Folate biosynthesis: 6, 5
- Thiamine metabolism: 6, 7
- Valine, leucine and isoleucine biosynthesis: 6, 4
- Anthocyanin biosynthesis: 6, 1
- Glutathione metabolism: 5, 7
- Fructose and mannose metabolism: 5, 7
- Valine, leucine and isoleucine degradation: 5, 6
- Ether lipid metabolism: 4, 2
- Phenylalanine metabolism: 4, 7
- Glycerolipid metabolism: 4, 9
- Streptomycin biosynthesis: 4, 5
- Atrazine degradation: 4, 2
- Geraniol degradation: 4, 4
- Retinol metabolism: 4, 6
- Sphingolipid metabolism: 3, 2
- alpha-Linolenic acid metabolism: 3, 3
- Fatty Acid Degradation: 3, 9
- Lysine degradation: 3, 2
- Butanoate metabolism: 3, 2
- Drug metabolism - cytochrome P450: 3, 5
- Tryptophan metabolism: 3, 2
- D-Glutamine and D-glutamate metabolism: 3, 3
- Benzoate degradation: 2, 4
- Limonene and pinene degradation: 2, 1
- Methane metabolism: 2, 3
- beta-Alanine metabolism: 2, 2
- Phosphonate and phosphinate metabolism: 2, 2
- Ascorbate and aldarate metabolism: 2, 2
- Taurine and hypotaurine metabolism: 2, 3
- Inositol phosphate metabolism: 2, 1
- Steroid biosynthesis: 2, 1
- Arachidonic acid metabolism: 2, 1
- Polycyclic aromatic hydrocarbon degradation: 2, 1
- Chloroalkane and chloroalkene degradation: 2, 5
- Carbon fixation in photosynthetic organisms: 2, 4
- D-Alanine metabolism: 2, 2
- Citrate cycle (TCA cycle): 2, 2
- Carotenoid biosynthesis: 2, 2
- Glycosphingolipid biosynthesis - ganglio series: 2, 2
- Drug metabolism - other enzymes: 2, 2
- C5-Branched dibasic acid metabolism: 2, 2
- Tyrosine metabolism: 2, 7
- superpathway of chorismate metabolism: 2, 0
- glycine betaine biosynthesis IV (from glycine): 2, 0
- S-adenosyl-L-methionine cycle I: 1, 1
- homospermidine biosynthesis: 1, 1
- superpathway of (Kdo)2-lipid A biosynthesis: 1, 1
- (aminomethyl)phosphonate degradation: 1, 1
- Tropane, piperidine and pyridine alkaloid biosynthesis: 1, 1
- 2-deoxy-D-glucose 6-phosphate degradation: 1, 3
- pyruvate fermentation to opines: 1, 1
- L-proline biosynthesis II (from arginine): 1, 2
- poly(ribitol phosphate) wall teichoic acid biosynthesis I (B. subtilis): 1, 1
- fructan biosynthesis: 1, 3
- glycerol degradation I: 1, 1
- citrate lyase activation: 1, 1
- Clavulanic acid biosynthesis: 1, 3
- Aminobenzoate degradation: 1, 1
- acetyl-CoA fermentation to butanoate II: 1, 3
- Synthesis and degradation of ketone bodies: 1, 1
- 1,3-propanediol biosynthesis (engineered): 1, 1
- Lipoic acid metabolism: 1, 7
- Flavone and flavonol biosynthesis: 1, 1
- rubber biosynthesis: 1, 1
- Nitrogen metabolism: 1, 1
- sophoraflavanone G biosynthesis: 1, 1
- heterolactic fermentation: 1, 2
- ATP biosynthesis: 1, 4
- Lipopolysaccharide biosynthesis: 1, 1
- superpathway of methylglyoxal degradation: 1, 4
- dibenzothiophene desulfurization: 1, 1
- lactose degradation II: 1, 1
- Toluene degradation: 1, 3
- Cyanoamino acid metabolism: 1, 1
- Metabolism of xenobiotics by cytochrome P450: 1, 5
- L-methionine salvage from L-homocysteine: 1, 1
- L-lysine biosynthesis V: 1, 1
- Sesquiterpenoid and triterpenoid biosynthesis: 1, 1
- Styrene degradation: 1, 1
- sedoheptulose bisphosphate bypass: 1, 2
- pentose phosphate pathway (oxidative branch) I: 1, 1
- superpathway of pentose and pentitol degradation: 1, 2
- L-leucine degradation I: 1, 0
- enterobacterial common antigen biosynthesis: 1, 0
- L-isoleucine degradation I: 1, 0

Biomass reaction GramPositiveBiomass auto biomass: 41.2914 ATP + 0.00793966 NAD + 0.00793966 NADP + 0.00793966 CoA + 0.00793966 FAD + 0.00793966 Pyridoxal phosphate + 0.00793966 S-Adenosyl-L-methionine + 0.261005 L-Glutamate + 0.00793966 Heme + 0.00793966 Mn2+ + 0.409331 Glycine + 0.00793966 Zn2+ + 0.267561 L-Alanine + 0.0424026 GTP + 0.323695 L-Lysine + 0.148326 L-Aspartate + 0.00793966 GSH + 0.00793966 Sulfate + 0.193398 L-Arginine + 0.0261242 CTP + 0.261005 L-Glutamine + 0.216753 L-Serine + 0.00793966 TPP + 0.00793966 Cu2+ + 0.113498 L-Methionine + 0.0282247 UTP + 0.00793966 Ca2+ + 0.0544956 L-Tryptophan + 0.176189 L-Phenylalanine + 41.257 H+ + 0.11104 L-Tyrosine + 0.056954 L-Cysteine + 0.00793966 Tetrahydrofolate + 0.00793966 Cl- + 0.34746 L-Leucine + 0.0152598 dATP + 0.00793966 Putrescine + 0.0819482 L-Histidine + 0.161028 L-Proline + 0.148326 L-Asparagine + 0.00793966 Co2+ + 0.307716 L-Valine + 0.186842 L-Threonine + 0.00793966 Calomide + 0.00793966 10-Formyltetrahydrofolate + 0.00793966 K+ + 0.00793966 Riboflavin + 0.0116155 dGTP + 0.00793966 Mg + 0.00793966 Spermidine + 0.270429 L-Isoleucine + 0.00793966 5-Methyltetrahydrofolate + 0.0116155 dCTP + 0.0152598 TTP + 0.00793966 Siroheme + 0.00180606 Bactoprenyl diphosphate + 0.00793966 Fe2+ + 0.00793966 fe3 + 0.00180606 tcam + 0.00793966 ACP + 0.00793966 2-Demethylmenaquinone 8 + 0.00793966 Menaquinone 8 + 0.00858713 phosphatidylethanolamine dioctadecanoyl + 0.00858713 Phosphatidylglycerol dioctadecanoyl + 0.00793966 Ubiquinone-8 + 0.00180606 Peptidoglycan polymer (n subunits) + 0.00180606 glycerol teichoic acid (n=45), linked, unsubstituted + 0.00180606 glycerol teichoic acid (n=45), linked, D-ala substituted + 0.00180606 glycerol teichoic acid (n=45), linked, glucose substituted + 0.00858713 Diisoheptadecanoylphosphatidylethanolamine + 0.00858713 Dianteisoheptadecanoylphosphatidylethanolamine + 0.00858713 Diisoheptadecanoylphosphatidylglycerol + 0.00858713 Dianteisoheptadecanoylphosphatidylglycerol + 0.00180606 Stearoyllipoteichoic acid (n=24), linked, unsubstituted + 0.00180606 Isoheptadecanoyllipoteichoic acid (n=24), linked, unsubstituted + 0.00180606 Anteisoheptadecanoyllipoteichoic acid (n=24), linked, unsubstituted + 0.00180606 Stearoyllipoteichoic acid (n=24), linked, glucose substituted + 0.00180606 Isoheptadecanoyllipoteichoic acid (n=24), linked, glucose substituted + 0.00180606 Anteisoheptadecanoyllipoteichoic acid (n=24), linked, glucose substituted + 0.00180606 Stearoyllipoteichoic acid (n=24), linked, N-acetyl-D-glucosamine + 0.00180606 Isoheptadecanoyllipoteichoic acid (n=24), linked, N-acetyl-D-glucosamine + 0.00180606 Anteisoheptadecanoyllipoteichoic acid (n=24), linked, N-acetyl-D-glucosamine + 0.00180606 Stearoyllipoteichoic acid (n=24), linked, D-alanine substituted + 0.00180606 Isoheptadecanoyllipoteichoic acid (n=24), linked, D-alanine substituted + 0.00180606 Anteisoheptadecanoyllipoteichoic acid (n=24), linked, D-alanine substituted + 0.00858713 Stearoylcardiolipin (B. subtilis) + 0.00858713 Isoheptadecanoylcardiolipin (B. subtilis) + 0.00858713 Anteisoheptadecanoylcardiolipin (B. subtilis) + Protein biosynthesis + DNA replication + RNA transcription => 45.354 H2O + 41.257 ADP + 41.2491 Phosphate + 0.184897 PPi + 0.00793966 Dimethylbenzimidazole + 0.00793966 Cobinamide + Biomass + 0.00793966 apo-ACP + 0.00722423 Peptidoglycan polymer (n-1 subunits)